Cardiolipin Biosynthesis CL(18:0/18:3(6Z,9Z,12Z)/18:3(6Z,9Z,12Z)/20:5(5Z,8Z,11Z,14Z,17Z)) (SMP0084628, PW085646)

Organism: Caenorhabditis elegans
Category: Metabolic

Steps
1. NADH + Dihydroxyacetone phosphate + Hydrogen Ion => NAD + Glycerol 3-phosphate; enzyme: Glycerol-3-phosphate dehydrogenase [NAD(+)], cytoplasmic (gpdh-2)
2. Stearoyl-CoA + Glycerol 3-phosphate => Coenzyme A + LPA(18:0/0:0); enzyme: Probable glycerol-3-phosphate acyltransferase, mitochondrial (acl-6)
3. LPA(18:0/0:0) + gamma-Linolenoyl-CoA => Coenzyme A + PA(18:0/18:3(6Z,9Z,12Z)); enzyme: Putative 1-acyl-sn-glycerol-3-phosphate acyltransferase acl-1 (acl-1)
4. Transport: PA(18:0/18:3(6Z,9Z,12Z)) [Mitochondrial Outer Membrane] => PA(18:0/18:3(6Z,9Z,12Z)) [Mitochondrial Inner Membrane]
5. PA(18:0/18:3(6Z,9Z,12Z)) + Cytidine triphosphate => CDP-DG(18:0/18:3(6Z,9Z,12Z)) + Pyrophosphate; enzyme: Phosphatidate cytidylyltransferase (cdgs-1); EC 2.7.7.41
6. CDP-DG(18:0/18:3(6Z,9Z,12Z)) + Glycerol 3-phosphate => Cytidine monophosphate + PGP(18:0/18:3(6Z,9Z,12Z)); enzyme: CDP-diacylglycerol--glycerol-3-phosphate 3-phosphatidyltransferase (pgs-1); EC 2.7.8.5
7. Water + PGP(18:0/18:3(6Z,9Z,12Z)) => Phosphate + PG(18:0/18:3(6Z,9Z,12Z)); enzyme: Uncharacterized protein (F13D11.3)
8. CDP-DG(18:3(6Z,9Z,12Z)/20:5(5Z,8Z,11Z,14Z,17Z)) + PG(18:0/18:3(6Z,9Z,12Z)) => Cytidine monophosphate + CL(18:0/18:3(6Z,9Z,12Z)/18:3(6Z,9Z,12Z)/20:5(5Z,8Z,11Z,14Z,17Z)); enzyme: Probable cardiolipin synthase (CMP-forming) (crls-1)

Linked pathways
Glycolysis via Dihydroxyacetone phosphate

Proteins
Probable glycerol-3-phosphate dehydrogenase 2 (gpdh-2, P34517); Probable cardiolipin synthase (CMP-forming) (crls-1, O01916); Uncharacterized protein (F13D11.3, Q19388); CDP-diacylglycerol--glycerol-3-phosphate 3-phosphatidyltransferase (pgs-1, Q9BL79); Phosphatidate cytidylyltransferase (cdgs-1, P53439); Putative 1-acyl-sn-glycerol-3-phosphate acyltransferase acl-1 (acl-1, Q93841); Probable glycerol-3-phosphate acyltransferase, mitochondrial (acl-6, Q22949)

Metabolites
CDP-DG(18:0/18:3(6Z,9Z,12Z)); CDP-DG(18:3(6Z,9Z,12Z)/20:5(5Z,8Z,11Z,14Z,17Z)); CL(18:0/18:3(6Z,9Z,12Z)/18:3(6Z,9Z,12Z)/20:5(5Z,8Z,11Z,14Z,17Z)); Coenzyme A; Cytidine monophosphate; Cytidine triphosphate; Dihydroxyacetone phosphate; Glycerol 3-phosphate; Hydrogen Ion; LPA(18:0/0:0); NAD; NADH; PA(18:0/18:3(6Z,9Z,12Z)); PG(18:0/18:3(6Z,9Z,12Z)); PGP(18:0/18:3(6Z,9Z,12Z)); Phosphate; Pyrophosphate; Stearoyl-CoA; Water; gamma-Linolenoyl-CoA

Description
Cardiolipin (CL) is an important component of the inner mitochondrial membrane where it constitutes about 20% of the total lipid composition. It is essential for the optimal function of numerous enzymes that are involved in mitochondrial energy metabolism (Wikipedia). Cardiolipin biosynthesis occurs mainly in the mitochondria, but there also exists an alternative synthesis route for CDP-diacylglycerol that takes place in the endoplasmic reticulum. This second route may supplement this pathway. All membrane-localized enzymes are coloured dark green in the image. First, dihydroxyacetone phosphate (or glycerone phosphate) from glycolysis is used by the cytosolic enzyme glycerol-3-phosphate dehydrogenase [NAD(+)] to synthesize sn-glycerol 3-phosphate. Second, the mitochondrial outer membrane enzyme glycerol-3-phosphate acyltransferase esterifies an acyl-group to the sn-1 position of sn-glycerol 3-phosphate to form 1-acyl-sn-glycerol 3-phosphate (lysophosphatidic acid or LPA). Third, the enzyme 1-acyl-sn-glycerol-3-phosphate acyltransferase converts LPA into phosphatidic acid (PA or 1,2-diacyl-sn-glycerol 3-phosphate) by esterifying an acyl-group to the sn-2 position of the glycerol backbone. PA is then transferred to the inner mitochondrial membrane to continue cardiolipin synthesis. Fourth, magnesium-dependent phosphatidate cytidylyltransferase catalyzes the conversion of PA into CDP-diacylglycerol. Fifth, CDP-diacylglycerol--glycerol-3-phosphate 3-phosphatidyltransferase synthesizes phosphatidylglycerophosphate (PGP). Sixth, phosphatidylglycerophosphatase and protein-tyrosine phosphatase dephosphorylates PGP to form phosphatidylglycerol (PG). Last, cardiolipin synthase catalyzes the synthesis of cardiolipin by transferring a phosphatidyl group from a second CDP-diacylglycerol to PG.